Butanoate metabolism in Eubacterium sulci ATCC 35585
Subsystem of 888727.210 (emmamglass/PATHGENN), a genome-scale metabolic model of Eubacterium sulci ATCC 35585. It holds 3 reactions and 5 genes.
The model file names no subsystems; reactions are grouped by the subsystem or pathway that their identifiers have in BiGG, VMH, KEGG or MetaCyc, so a group may be only a fragment of its pathway.
Gene identifiers with a prefix, such as ddf:DEFDS_1240, appear to be sequence matches in KEGG and can belong to other species.

- Phosphate + Butyryl-CoA ⇌ Butanoylphosphate + CoA in the cytosol. Butanoyl-Coa:Phosphate Butanoyltransferase (EC 2.3.1.19), encoded by ddf:DEFDS_1240.
- 4-Hydroxybutanoate + Acetyl-CoA ⇌ 4-Hydroxybutyryl-CoA + Acetate in the cytosol. RXN-8889 (EC 2.8.3.-), encoded by arf:AR1Y2_2846 or euu:ADJ67_00485.
- Acetate + Butyryl-CoA ⇌ Butyrate + Acetyl-CoA in the cytosol. Butanoyl-CoA:acetate CoA-transferase (EC 2.8.3.8), encoded by euu:ADJ67_02675 or euu:ADJ67_02670.